# De Novo Triacylglycerol Biosynthesis TG(20:4(8Z,11Z,14Z,17Z)/22:1(13Z)/24:1(15Z)) (SMP0092176, PW093197)

Organism: Rattus norvegicus
Category: Metabolic

## Summary
A triglyceride (TG, triacylglycerol, TAG, or triacylglyceride) is an ester derived from glycerol and three fatty acids. Triglycerides are the main constituents of body fat in humans and other animals, as well as vegetable fat. They are also present in the blood to enable the bidirectional transference of adipose fat and blood glucose from the liver, and are a major component of human skin oils (Wikipedia). De novo biosynthesis of triglycerides is also known as the phosphatidic acid pathway, and it is mainly associated with the liver and adipose tissue. All membrane-localized enzymes are coloured dark green in the image. First, dihydroxyacetone phosphate (or glycerone phosphate) from glycolysis is used by the cytosolic enzyme glycerol-3-phosphate dehydrogenase [NAD(+)] to synthesize sn-glycerol 3-phosphate. Second, the mitochondrial outer membrane enzyme glycerol-3-phosphate acyltransferase esterifies an acyl-group to the sn-1 position of sn-glycerol 3-phosphate to form 1-acyl-sn-glycerol 3-phosphate (lysophosphatidic acid or LPA). The next three steps are localized to the endoplasmic reticulum membrane. The enzyme 1-acyl-sn-glycerol-3-phosphate acyltransferase converts LPA into phosphatidic acid (1,2-diacyl-sn-glycerol 3-phosphate) by esterifying an acyl-group to the sn-2 position of the glycerol backbone. Next, magnesium-dependent phosphatidate phosphatase catalyzes the conversion of phosphatidic acid into diacylglycerol. Last, the enzyme diacylglycerol O-acyltransferase synthesizes triacylglycerol from diacylglycerol and a fatty acyl-CoA.

## Reactions and transport
1. NADH + Dihydroxyacetone phosphate + Hydrogen Ion => NAD + Glycerol 3-phosphate; catalyst: Glycerol-3-phosphate dehydrogenase [NAD(+)], cytoplasmic (Gpd1l)
2. Eicosatetraenoyl-CoA + Glycerol 3-phosphate => Coenzyme A + LPA(20:4(8Z,11Z,14Z,17Z)/0:0); catalyst: Glycerol-3-phosphate acyltransferase 2, mitochondrial (Gpat2)
3. Transport: LPA(20:4(8Z,11Z,14Z,17Z)/0:0) [Mitochondrial Outer Membrane] => LPA(20:4(8Z,11Z,14Z,17Z)/0:0) [Endoplasmic Reticulum Membrane]
4. LPA(20:4(8Z,11Z,14Z,17Z)/0:0) + Erucoyl-CoA => Coenzyme A + PA(20:4(8Z,11Z,14Z,17Z)/22:1(13Z)); catalyst: 1-acylglycerol-3-phosphate O-acyltransferase 1
5. Water + PA(20:4(8Z,11Z,14Z,17Z)/22:1(13Z)) => Phosphate + DG(20:4(8Z,11Z,14Z,17Z)/22:1(13Z)/0:0); catalyst: Lipin 2
6. Nervonoyl-CoA + DG(20:4(8Z,11Z,14Z,17Z)/22:1(13Z)/0:0) => Coenzyme A + TG(20:4(8Z,11Z,14Z,17Z)/22:1(13Z)/24:1(15Z)); catalyst: Diacylglycerol O-acyltransferase (Dgat1)

## Linked pathways
Glycolysis via Dihydroxyacetone phosphate

## Proteins
Glycerol-3-phosphate dehydrogenase [NAD(+)] (Gpd1l, D3ZAP9); Glycerol-3-phosphate acyltransferase 2, mitochondrial (Gpat2, D3ZI76); 1-acylglycerol-3-phosphate O-acyltransferase 1; Lipin 2; Diacylglycerol O-acyltransferase 1 (Dgat1, Q9ERM3)

## Metabolites
Coenzyme A; DG(20:4(8Z,11Z,14Z,17Z)/22:1(13Z)/0:0); Dihydroxyacetone phosphate; Eicosatetraenoyl-CoA; Erucoyl-CoA; Glycerol 3-phosphate; Hydrogen Ion; LPA(20:4(8Z,11Z,14Z,17Z)/0:0); NAD; NADH; Nervonoyl-CoA; PA(20:4(8Z,11Z,14Z,17Z)/22:1(13Z)); Phosphate; TG(20:4(8Z,11Z,14Z,17Z)/22:1(13Z)/24:1(15Z)); Water